One subsystem of 76856.6 (emmamglass/Bacterial_Pathogens_GENRE_Database), a genome-scale metabolic model of Fusobacterium nucleatum subsp. nucleatum: 3 reactions and 5 genes.
The model file names no subsystems; reactions are grouped by the subsystem or pathway that their identifiers have in BiGG, VMH, KEGG or MetaCyc, so a group may be only a fragment of its pathway.
Gene identifiers with a prefix, such as acou:A5CBH24_22560, appear to be sequence matches in KEGG and can belong to other species.

1. Pyruvic Carboxylase, EC 6.4.1.1
   ATP + Pyruvate + H2CO3 → Oxaloacetate + ADP + Phosphate + H+  (cytosol)
   Genes: acou:A5CBH24_22560

2. Complex_II, EC 1.3.5.1
   Succinate + Q ⇌ QH2 + Fumarate  (cytosol)
   Genes: fnu:FN0050 or fne:FSDG_02269 or fva:FV113G1_03730

3. Fumarate Hydratase, EC 4.2.1.2
   L-Malate ⇌ H2O + Fumarate  (cytosol)
   Genes: ccv:CCV52592_0433

Subsystem: Citrate cycle (TCA cycle)